Bifidobacterium_bifidum (ChildrenGutMicrobialGEMs): Valine, leucine and isoleucine biosynthesis
Organism: Bifidobacterium bifidum
9 reactions.

- Acetyl-CoA + H2O + 3-Methyl-2-oxobutanoate => H+ + CoA + 2-Isopropylmalate in the cyrosol. 3-Carboxy-3-hydroxy-4-methylpentanoate 3-methyl-2-oxobutanoate-lyase (EC 2.3.3.13), no gene assigned.
- 2-Isopropylmalate <=> H2O + 2-Isopropylmaleate in the cyrosol. 2-Isopropylmalate hydro-lyase (EC 4.2.1.33), no gene assigned.
- 3-Isopropylmalate <=> H2O + 2-Isopropylmaleate in the cyrosol. 3-Isopropylmalate hydro-lyase (EC 4.2.1.33), no gene assigned.
- 2,3-Dihydroxy-3-methylvalerate => H2O + 3MOP in the cyrosol. 2 3 Dihydroxy 3 methylpentanoate hydro lyase (EC 4.2.1.9), no gene assigned.
- NAD + 3-Isopropylmalate <=> H+ + NADH + 2-isopropyl-3-oxosuccinate in the cyrosol. 3-Isopropylmalate:NAD+ oxidoreductase (EC 1.1.1.85), no gene assigned.
- H+ + 2-isopropyl-3-oxosuccinate => CO2 + 4MOP in the cyrosol. 2-Oxo-4-methyl-3-carboxypentanoate decarboxylation, encoded by unknown gene.
- NADP + 2,3-Dihydroxy-3-methylvalerate <=> H+ + NADPH + (R)-3-Hydroxy-3-methyl-2-oxopentanoate in the cyrosol. 2 3 Dihydroxy 3 methylpentanoate NADP oxidoreductase (EC 1.1.1.86), no gene assigned.
- 2-Aceto-2-hydroxybutanoate <=> (R)-3-Hydroxy-3-methyl-2-oxopentanoate in the cyrosol. (S)-2-Aceto-2-hydroxybutanoate:NADP+ oxidoreductase (isomerizing) (EC 1.1.1.86), no gene assigned.
- NADP + 2,3-Dihydroxy-isovalerate <=> H+ + NADPH + 2-Oxo-3-hydroxyisovalerate in the cyrosol. 2 3 Dihydroxy 3 methylbutanoate NADP oxidoreductase (EC 1.1.1.86), no gene assigned.